211110.3 (emmamglass/PATHGENN): Glycolysis / Gluconeogenesis
Organism: Streptococcus agalactiae NEM316
27 reactions and 39 genes.
The model file names no subsystems; reactions are grouped by the subsystem or pathway that their identifiers have in BiGG, VMH, KEGG or MetaCyc, so a group may be only a fragment of its pathway.
Gene identifiers with a prefix, such as ssv:SSU98_0443, appear to be sequence matches in KEGG and can belong to other species.

1. Aldose 1-epimerase, EC 5.1.3.3
   D-Glucose <=> beta-D-Glucose  (cytosol)
   Genes: ssv:SSU98_0443 or cga:Celgi_3056 or step:IC006_0069

2. Glucokinase, EC 2.7.1.1, 2.7.1.2
   ATP + beta-D-Glucose <=> ADP + H+ + beta-D-Glucose 6-phosphate  (cytosol)
   Genes: sag:SAG0471 or myl:C3E77_01360 or fmo:C4N19_01680

3. Salicin 6-phosphate glucohydrolase, EC 3.2.1.86
   Salicin-6P + H2O <=> Saligenin + beta-D-Glucose 6-phosphate  (cytosol)
   Genes: sof:NCTC11214_02786 or sag:SAG0791 or sagm:BSA_11720

4. Arbutin 6-phosphate glucohydrolase, EC 3.2.1.86
   Arbutin-6P + H2O <=> Quinol + beta-D-Glucose 6-phosphate  (cytosol)
   Genes: sof:NCTC11214_02786 or sag:SAG0791 or sagm:BSA_11720

5. Glucose-6-Phosphate Isomerase, EC 5.1.3.15, 5.3.1.9
   D-glucose-6-phosphate <=> beta-D-Glucose 6-phosphate  (cytosol)
   Genes: ers:K210_07615 or splb:SFPGR_17730 or sag:SAG0402

6. Glucose-6-Phosphate Isomerase, EC 5.3.1.9
   beta-D-Glucose 6-phosphate <=> D-fructose-6-phosphate  (cytosol)
   Genes: ers:K210_07615 or sag:SAG0402

7. Phosphoglucomutase, EC 5.4.2.2, 5.4.2.5
   Glucose-1-phosphate <=> D-glucose-6-phosphate  (cytosol)
   Genes: san:gbs1100 or stur:STURON_00823

8. ALCOHOL-DEHYDROG-RXN, EC 1.1.1.1, 1.1.1.71
   Ethanol + NAD <=> Acetaldehyde + NADH + H+  (cytosol)
   Genes: sag:SAG0428 or san:gbs0054 or std:SPPN_10495 or sag:SAG0053

9. ATP:alpha-D-glucose 6-phosphotransferase, EC 2.7.1.1, 2.7.1.2
   ATP + ALPHA-D-GLUCOSE <=> ADP + H+ + 6-O-phosphonato-alpha-D-glucopyranose  (cytosol)
   Genes: sag:SAG0471 or myl:C3E77_01360 or fmo:C4N19_01680

10. RXN-6182, EC 5.3.1.9
   6-O-phosphonato-alpha-D-glucopyranose <=> 6-O-phosphonato-beta-D-fructofuranose  (cytosol)
   Genes: ers:K210_07615 or sag:SAG0402

11. D-fructose 1,6-diphosphatase, EC 3.1.3.11
   1,6-di-O-phosphonato-beta-D-fructofuranose + H2O <=> Phosphate + 6-O-phosphonato-beta-D-fructofuranose  (cytosol)
   Genes: sag:SAG0516

12. 6-phosphofructokinase, EC 2.7.1.11
   ATP + 6-O-phosphonato-beta-D-fructofuranose <=> ADP + H+ + 1,6-di-O-phosphonato-beta-D-fructofuranose  (cytosol)
   Genes: sag:SAG0940

13. 1,6-Diphosphofructose aldolase, EC 4.1.2.13
   1,6-di-O-phosphonato-beta-D-fructofuranose <=> Glycerone-phosphate + Glyceraldehyde3-phosphate  (cytosol)
   Genes: sag:SAG0127

14. Triosephosphate Isomerase, EC 5.3.1.1
   Glyceraldehyde3-phosphate <=> Glycerone-phosphate  (cytosol)
   Genes: sag:SAG0763

15. D-glyceraldehyde 3-phosphate:NADP+ oxidoreductase, EC 1.2.1.9
   H2O + NADP + Glyceraldehyde3-phosphate <=> NADPH + 2 H+ + 3-Phosphoglycerate  (cytosol)
   Genes: san:gbs0841

16. 3-PGK, EC 2.7.2.3
   3-Phosphoglycerate + ATP <=> 1,3-Bisphospho-D-glycerate + ADP  (cytosol)
   Genes: san:gbs1809 or dsd:GD606_04755

17. 3-phosphoglyceraldehyde dehydrogenase, EC 1.2.1.12, 1.2.1.59
   NAD + Phosphate + Glyceraldehyde3-phosphate <=> NADH + H+ + 1,3-Bisphospho-D-glycerate  (cytosol)
   Genes: sag:SAG1768

18. 2-Phospho-D-glycerate 2,3-phosphomutase, EC 5.4.2.1, 5.4.2.11, 5.4.2.12
   3-Phosphoglycerate <=> 2-Phospho-D-glycerate  (cytosol)
   Genes: fsm:CCS41_04070 or sag:SAG0764

19. 14-3-2-protein, EC 4.2.1.11
   2-Phospho-D-glycerate <=> H2O + Phosphoenolpyruvate  (cytosol)
   Genes: sag:SAG0628

20. ATP:pyruvate 2-O-phosphotransferase, EC 2.7.1.40
   ADP + Phosphoenolpyruvate + H+ <=> ATP + Pyruvate  (cytosol)
   Genes: san:gbs0931

21. pyruvate dehydrogenase E1 component alpha subunit, EC 1.2.4.1, 2.2.1.6, 4.1.1.1
   Pyruvate + TPP + H+ => 2-Hydroxyethyl-ThPP + CO2  (cytosol)
   Genes: sag:SAG0879 or san:gbs1265 or sag:SAG0878

22. 2-(alpha-Hydroxyethyl)thiamine diphosphate:lipoamide, EC 1.2.4.1
   Lipoamide + 2-Hydroxyethyl-ThPP <=> TPP + S-Acetyldihydrolipoamide  (cytosol)
   Genes: sag:SAG0879 or sag:SAG0878

23. DIHYDLIPACETRANS-RXN, EC 2.3.1.12
   Acetyl-CoA + Dihydrolipoamide <=> CoA + S-Acetyldihydrolipoamide  (cytosol)
   Genes: san:gbs0897

24. (S)-Lactate:NAD+ oxidoreductase, EC 1.1.1.27
   L-Lactate + NAD <=> NADH + Pyruvate + H+  (cytosol)
   Genes: san:gbs0126 or sag:SAG0959

25. Protein-N(pai)-phosphohistidine:sugar N(pai)-phosphotransferase, EC 2.7.1.69
   Ursin + Protein N-pros-phosphohistidine <=> Arbutin-6P + Protein histidine  (cytosol)
   Genes: cbei:LF65_00757

26. Protein-N(pai)-phosphohistidine:sugar N(pai)-phosphotransferase, EC 2.7.1.69
   Salicin + Protein N-pros-phosphohistidine <=> Salicin-6P + Protein histidine  (cytosol)
   Genes: cbei:LF65_00757

27. Enzyme N6-(Dihydrolipoyl)Lysine:Nad+ Oxidoreductase; Dihydrolipoyl Dehydrogenase, EC 1.8.1.4
   Dihydrolipoamide-E + NAD <=> Enzyme N6-(lipoyl)lysine + NADH + H+  (cytosol)
   Genes: ckn:Calkro_1927 or sag:SAG0881